workspaceTestingODEs26thAug (franciscozorrilla/Chalmers-iGEM2018): Reactions with no subsystem (part 1 of 2)
Organism: an organism or community that the file does not name
359 reactions.

1. acid phosphatase FMN (r11)
   FMN + H2O <=> Phosphate + Riboflavin  (system)

2. reduced riboflavin NADP oxidoreductase (r351)
   NADPH + Riboflavin <=> Reduced riboflavin + NADP+  (system)

3. riboflavin_synthase (r359)
   2 6,7-Dimethyl-8-(1-D-ribityl)lumazine <=> 4-(1-D-Ribitylamino)-5-aminouracil + Riboflavin  (system)

4. 7 8 didemethyl 8 hydroxy 5 deazariboflavin synthetase (r118)
   3-(4-Hydroxyphenyl)pyruvate + 4-(1-D-Ribitylamino)-5-aminouracil + H2O + 2 NADP+ <=> 7,8-didemethyl-8-hydroxy-5-deazariboflavin + 2 NADPH + Ammonium + Oxalate  (system)

5. LPPG Fo 2 phospho L lactate transferase (r220)
   7,8-didemethyl-8-hydroxy-5-deazariboflavin + lactyl-(2)-diphospho-(5')-guanosine <=> coenzyme ferredoxin 420-0 + GMP  (system)

6. gamma F420 0 gamma L glutamate ligase (r150)
   coenzyme ferredoxin 420-0 + L-Glutamate + GTP <=> coenzyme ferredoxin 420-1 + GDP + Phosphate  (system)

7. gamma F420 1 gamma L glutamate ligase (r151)
   coenzyme ferredoxin 420-1 + L-Glutamate + GTP <=> coenzyme ferredoxin 420-2 (oxidized) + GDP + Phosphate  (system)

8. coenzyme F390 synthetase ATP (r73)
   ATP + coenzyme ferredoxin 420-2 (oxidized) <=> coenzyme F390 (adenosine) + Diphosphate  (system)

9. coenzyme F390 synthetase GTP (r74)
   coenzyme ferredoxin 420-2 (oxidized) + GTP <=> coenzyme F390 (guanosine) + Diphosphate  (system)

10. dihydroorotic acid dehydrogenase f420 (r110)
   coenzyme ferredoxin 420-2 (reduced) + Orotate <=> (S)-Dihydroorotate + coenzyme ferredoxin 420-2 (oxidized)  (system)

11. dihydroorotase (r111)
   (S)-Dihydroorotate + H2O <=> N-Carbamoyl-L-aspartate  (system)

12. aspartate_carbamoyltransferase (r50)
   L-Aspartate + Carbamoyl phosphate <=> N-Carbamoyl-L-aspartate + Phosphate  (system)

13. F420_Deydrogenase (r125)
   coenzyme ferredoxin 420-2 (reduced) + methanophenazine (oxidized) <=> coenzyme ferredoxin 420-2 (oxidized) + methanophenazine (reduced)  (system)

14. F420H2_oxidase (r126)
   2 coenzyme ferredoxin 420-2 (oxidized) + 2 H2O <=> 2 coenzyme ferredoxin 420-2 (reduced) + O2  (system)

15. coenzyme F420 dependent N 5 N 10 methenyltetrahydrosarcinapterin dehydrogenase (r127)
   coenzyme ferredoxin 420-2 (oxidized) + N5,N10-methylene-5,6,7,8-tetrahydromethanopterin <=> coenzyme ferredoxin 420-2 (reduced) + methenyl-tetrahydrosarcinapterin  (system)

16. coenzyme F420 dependent N 5 N 10 methenyltetrahydrosarcinapterin reductase (r128)
   coenzyme ferredoxin 420-2 (reduced) + N5,N10-methylene-5,6,7,8-tetrahydromethanopterin <=> coenzyme ferredoxin 420-2 (oxidized) + N5-methyl-tetrahydrosarcinapterin  (system)

17. F420 dependent NADP reductase (r129)
   coenzyme ferredoxin 420-2 (oxidized) + NADPH <=> coenzyme ferredoxin 420-2 (reduced) + NADP+  (system)

18. F420 Reducing Hydrogenase (r130)
   coenzyme ferredoxin 420-2 (oxidized) + H2 <=> coenzyme ferredoxin 420-2 (reduced)  (system)

19. glucose 6 phosphate dehydrogenase F420 Dependent (r145)
   coenzyme ferredoxin 420-2 (oxidized) + D-Glucose 6-phosphate <=> 6-phospho-D-glucono-1,5-lactone + coenzyme ferredoxin 420-2 (reduced)  (system)

20. glutamate synthase F420 (r168)
   2-Oxoglutarate + coenzyme ferredoxin 420-2 (reduced) + L-Glutamine <=> coenzyme ferredoxin 420-2 (oxidized) + 2 L-Glutamate  (system)

21. gamma F420 2 gamma L glutamate ligase (r152)
   coenzyme ferredoxin 420-2 (oxidized) + L-Glutamate + GTP <=> coenzyme ferredoxin 420-3 + GDP + Phosphate  (system)

22. gamma F420 3 gamma L glutamate ligase (r153)
   coenzyme ferredoxin 420-3 + L-Glutamate + GTP <=> coenzyme ferredoxin 420-4 + GDP + Phosphate  (system)

23. gamma F420 4 gamma L glutamate ligase (r154)
   coenzyme ferredoxin 420-4 + L-Glutamate + GTP <=> coenzyme ferredoxin 420-5 + GDP + Phosphate  (system)

24. gamma F420 5 gamma L glutamate ligase (r155)
   coenzyme ferredoxin 420-5 + L-Glutamate + GTP <=> coenzyme ferredoxin 420-6 + GDP + Phosphate  (system)

25. gamma F420 6 gamma L glutamate ligase (r156)
   coenzyme ferredoxin 420-6 + L-Glutamate + GTP <=> coenzyme ferredoxin 420-7 + GDP + Phosphate  (system)

26. isopentenyl diphosphate isomerase type3 (r208)
   coenzyme ferredoxin 420-2 (oxidized) + Isopentenyl diphosphate + NADH <=> Dimethylallyl diphosphate + coenzyme ferredoxin 420-2 (reduced) + NAD+  (system)

27. dimethylallyltranstransferase (r116)
   Dimethylallyl diphosphate + Isopentenyl diphosphate <=> Geranyl diphosphate + Diphosphate  (system)

28. geranyltranstransferase (r176)
   Geranyl diphosphate + Isopentenyl diphosphate <=> Farnesyl diphosphate + Diphosphate  (system)

29. farnesyltranstransferase (r138)
   Farnesyl diphosphate + Isopentenyl diphosphate <=> Geranylgeranyl diphosphate + Diphosphate  (system)

30. geranylgeranylglyceryl phosphate synthase (r158)
   Geranylgeranyl diphosphate + Glycerol 1-phosphate <=> (S)-3-O-geranylgeranylglyceryl phosphate + Diphosphate  (system)

31. isopentenyl diphosphate isomerase type3 (r209)
   coenzyme ferredoxin 420-2 (oxidized) + Isopentenyl diphosphate + NADPH <=> Dimethylallyl diphosphate + coenzyme ferredoxin 420-2 (reduced) + NADP+  (system)

32. acetylornithine_transaminase (r10)
   N2-Acetyl-L-ornithine + 2-Oxoglutarate <=> N-Acetyl-L-glutamate 5-semialdehyde + L-Glutamate  (system)

33. N acetyl g glutamyl phosphate reductase (r24)
   N-Acetyl-L-glutamyl 5-phosphate + NADPH <=> N-Acetyl-L-glutamate 5-semialdehyde + NADP+ + Phosphate  (system)

34. adenosylcobyric acid synthase glutamine hydrolysing (r14)
   Adenosyl cobyrinate diamide + 4 ATP + 4 L-Glutamine + 4 H2O <=> adenosyl-cobyric acid + 4 ADP + 4 L-Glutamate + 4 Phosphate  (system)

35. adenosylcobinamide phosphate synthase (r13)
   adenosyl-cobyric acid + D-1-Aminopropan-2-ol O-phosphate + ATP <=> Adenosyl cobinamide phosphate + ADP + Phosphate  (system)

36. anthranilate_synthase (r40)
   chorismate + L-Glutamine <=> Anthranilate + L-Glutamate + Pyruvate  (system)

37. anthranilate_phosphoribosyltransferase (r39)
   Anthranilate + 5-Phospho-alpha-D-ribose 1-diphosphate <=> Diphosphate + N-(5-Phospho-D-ribosyl)anthranilate  (system)

38. asparagine synthase glutamine hydrolysing (r48)
   L-Aspartate + ATP + L-Glutamine + H2O <=> AMP + L-Asparagine + L-Glutamate + Diphosphate  (system)

39. L_asparaginase (r47)
   L-Asparagine + H2O <=> L-Aspartate + Ammonium  (system)

40. adenylosuccinate_synthase (r21)
   L-Aspartate + GTP + IMP <=> N6-(1,2-Dicarboxyethyl)-AMP + GDP + Phosphate  (system)

41. adenylosuccinate_lyase (r19)
   N6-(1,2-Dicarboxyethyl)-AMP <=> AMP + Fumarate  (system)

42. adenylosuccinate_lyase (r20)
   (S)-2-[5-Amino-1-(5-phospho-D-ribosyl)imidazole-4-carboxamido]succinate <=> 5-Amino-1-(5-Phospho-D-ribosyl)imidazole-4-carboxamide + Fumarate  (system)

43. Imidazole glycerol 3 phosphate synthase (r199)
   L-Glutamine + 5-[(5-phospho-1-deoxyribulos-1-ylamino)methylideneamino]-1-(5-phosphoribosyl)imidazole-4-carboxamide <=> 5-Amino-1-(5-Phospho-D-ribosyl)imidazole-4-carboxamide + D-erythro-1-(Imidazol-4-yl)glycerol 3-phosphate + L-Glutamate  (system)

44. 5 formaminoimidazole 4 carboxamide 1 beta D ribofuranosyl (r352)
   5-Amino-1-(5-Phospho-D-ribosyl)imidazole-4-carboxamide + ATP + Formate <=> ADP + 5-Formamido-1-(5-phospho-D-ribosyl)imidazole-4-carboxamide + Phosphate  (system)

45. imidazoleglycerol phosphate dehydratase (r200)
   D-erythro-1-(Imidazol-4-yl)glycerol 3-phosphate <=> H2O + 3-(Imidazol-4-yl)-2-oxopropyl phosphate  (system)

46. histidinol phosphate transaminase (r197)
   L-Glutamate + 3-(Imidazol-4-yl)-2-oxopropyl phosphate <=> 2-Oxoglutarate + L-Histidinol phosphate  (system)

47. S alpha hydroxyglutarate dehydrogenase (r26)
   2-Oxoglutarate + NADH <=> (S)-2-Hydroxyglutarate + NAD+  (system)

48. alpha ketoglutarate CoA ligase (r32)
   Acetyl-CoA + 2-Oxoglutarate <=> CoA + trans-homoaconitate  (system)

49. glutamate dehydrogenase NAD (r163)
   L-Glutamate + H2O + NAD+ <=> 2-Oxoglutarate + NADH + Ammonium  (system)

50. glutamate dehydrogenase NADP (r164)
   2-Oxoglutarate + NADPH + Ammonium <=> L-Glutamate + H2O + NADP+  (system)

51. carbamoyl phosphate synthase glutamine hydrolysing (r66)
   2 ATP + CO2 + L-Glutamine + H2O <=> 2 ADP + Carbamoyl phosphate + L-Glutamate + Phosphate  (system)

52. ornithine_carbamoyltransferase (r265)
   Carbamoyl phosphate + Ornithine <=> L-Citrulline + Phosphate  (system)

53. CTP synthase glutamine (r91)
   ATP + L-Glutamine + H2O + UTP <=> ADP + CTP + L-Glutamate + Phosphate  (system)

54. CTP synthase NH3 (r90)
   ATP + Ammonium + UTP <=> ADP + CTP + Phosphate  (system)

55. nucleoside diphosphate kinase ATP CDP (r245)
   ADP + CTP <=> ATP + CDP  (system)

56. cytidylate kinase CMP (r98)
   ADP + CDP <=> ATP + CMP  (system)

57. nucleoside triphosphatase CTP (r260)
   CTP + H2O <=> CDP + Phosphate  (system)

58. phosphopantothenate cysteine ligase (r292)
   D-4'-Phosphopantothenate + CTP + L-Cysteine <=> N-((R)-4-Phosphopantothenoyl)-L-cysteine + CMP + Diphosphate  (system)

59. phosphopantothenoylcysteine_decarboxylase (r290)
   N-((R)-4-Phosphopantothenoyl)-L-cysteine <=> CO2 + Pantetheine 4'-phosphate  (system)

60. pantetheine phosphate adenylyltransferase (r310)
   ATP + Pantetheine 4'-phosphate <=> Dephospho-CoA + Diphosphate  (system)

61. dephospho CoA kinase (r120)
   ATP + Dephospho-CoA <=> ADP + CoA  (system)

62. CTP N acetylneuraminate cytidylyltransferase (r327)
   CMP-N-acetylneuraminate + Diphosphate <=> N-Acetylneuraminate + CTP  (system)

63. ribonucleoside triphosphate reductase CTP (r365)
   CTP + Reduced thioredoxin <=> dCTP + H2O + Oxidized thioredoxin  (system)

64. dCTP_deaminase (r103)
   dCTP + H2O <=> dUTP + Ammonium  (system)

65. nucleoside diphosphate kinase ATP dUDP (r248)
   ADP + dUTP <=> ATP + dUDP  (system)

66. nucleoside triphosphatase dUTP (r263)
   dUTP + H2O <=> dUDP + Phosphate  (system)

67. uridylate kinase dUMP (r413)
   ADP + dUDP <=> ATP + dUMP  (system)

68. thymidylate_synthase (r393)
   dUMP + 5,10-Methylenetetrahydrofolate <=> 7,8-Dihydrofolate + dTMP  (system)

69. dihydrofolate_synthase (r109)
   ATP + Dihydropteroate + L-Glutamate <=> ADP + 7,8-Dihydrofolate + Phosphate  (system)

70. ribonucleoside triphosphate reductase UTP (r366)
   Reduced thioredoxin + UTP <=> dUTP + H2O + Oxidized thioredoxin  (system)

71. ribonucleoside triphosphate reductase ATP (r363)
   ATP + Reduced thioredoxin <=> dATP + H2O + Oxidized thioredoxin  (system)

72. nucleoside diphosphate kinase ATP dADP (r250)
   ADP + dATP <=> ATP + dADP  (system)

73. nucleoside triphosphatase dATP (r257)
   dATP + H2O <=> dADP + Phosphate  (system)

74. biomassMsi
   0.5621 L-Alanine + 0.3237 L-Arginine + 0.2638 L-Asparagine + 0.2638 L-Aspartate + 50.2 ATP + 0.1002 L-Cysteine + 0.0331 dATP + 0.0215 dGTP + 0.288 L-Glutamine + 0.288 L-Glutamate + 0.6704 Glycine + 0.2222 GTP + 50.2 H2O + 0.3179 L-Isoleucine + 0.493 L-Leucine + 0.3755 L-Lysine + 0.1682 L-Methionine + 0.2027 L-Phenylalanine + 0.2419 L-Proline + 0.2361 L-Serine + 0.2776 L-Threonine + 0.1509 L-Tyrosine + 0.4631 L-Valine => 50.2 ADP + 50.2 Phosphate + Biomass_msi  (system)

75. ribonucleoside triphosphate reductase GTP (r364)
   GTP + Reduced thioredoxin <=> dGTP + H2O + Oxidized thioredoxin  (system)

76. nucleoside diphosphate kinase ATP dGDP (r247)
   ADP + dGTP <=> ATP + dGDP  (system)

77. nucleoside triphosphatase dGTP (r259)
   dGTP + H2O <=> dGDP + Phosphate  (system)

78. thioredoxin reductase NADPH (r397)
   NADPH + Oxidized thioredoxin <=> NADP+ + Reduced thioredoxin  (system)

79. nucleoside diphosphate kinase ATP dCDP (r249)
   ADP + dCTP <=> ATP + dCDP  (system)

80. cytidylate kinase dCMP (r99)
   ADP + dCDP <=> ATP + dCMP  (system)

81. nucleoside triphosphatase dCTP (r261)
   dCTP + H2O <=> dCDP + Phosphate  (system)

82. phosphoenolpyruvate N acetyl D mannosamine (r334)
   N-Acetyl-D-mannosamine + H2O + Phosphoenolpyruvate <=> N-Acetylneuraminate + Phosphate  (system)

83. Cob II yrinate a c diamide synthase glutamine hydrolysing (r94)
   2 ATP + Cobyrinate + 2 L-Glutamine + H2O <=> 2 ADP + Cob(II)yrinate a,c diamide + 2 L-Glutamate + Diphosphate  (system)

84. cobaltochelatase (r82)
   ATP + H2O + Hydrogenobyrinate a,c diamide <=> ADP + Cob(II)yrinate a,c diamide + Phosphate  (system)

85. glutamine fructose 6 phosphate transaminase (r157)
   D-Fructose 6-phosphate + L-Glutamine <=> D-Glucosamine 6-phosphate + L-Glutamate  (system)

86. phosphoglucosamine_mutase (r276)
   D-Glucosamine 1-phosphate <=> D-Glucosamine 6-phosphate  (system)

87. glutamine_synthetase (r160)
   ATP + L-Glutamate + Ammonium <=> ADP + L-Glutamine + Phosphate  (system)

88. glutamyl tRNA Gln amidotransferase (r161)
   ATP + L-Glutamine + L Glutamyl tRNA Gln + H2O <=> ADP + L-Glutaminyl-tRNA(Gln) + L-Glutamate + Phosphate  (system)

89. Glutamate_Decarboxylase (r162)
   L-Glutamate <=> 4-Aminobutanoate + CO2  (system)

90. glutamine phosphoribosyldiphosphate amidotransferase (r165)
   L-Glutamine + H2O + 5-Phospho-alpha-D-ribose 1-diphosphate <=> L-Glutamate + Diphosphate + 5-Phospho-beta-D-ribosylamine  (system)

91. Glutamyl tRNA synthetase (r170)
   ATP + L-Glutamate + tRNA (Glu) <=> AMP + L-Glutamyl-tRNA(Glu) + Diphosphate  (system)

92. glutamyl tRNA reductase (r169)
   L-Glutamyl-tRNA(Glu) + NADPH <=> L-Glutamate 1-semialdehyde + NADP+ + tRNA (Glu)  (system)

93. glutamate 1 semialdehyde aminotransferase (r144)
   L-Glutamate 1-semialdehyde <=> 5-Amino-4-oxopentanoate  (system)

94. porphobilinogen_synthase (r289)
   2 5-Amino-4-oxopentanoate <=> 2 H2O + Porphobilinogen  (system)

95. hydroxymethylbilane_synthase (r191)
   H2O + 4 Porphobilinogen <=> Hydroxymethylbilane + 4 Ammonium  (system)

96. uroporphyrinogen III synthase (r411)
   Hydroxymethylbilane <=> H2O + Uroporphyrinogen III  (system)

97. uroporphyrinogen_methyltransferase (r410)
   2 S-Adenosyl-L-methionine + Uroporphyrinogen III <=> 2 S-Adenosyl-L-homocysteine + dihydrosirohydrochlorin  (system)

98. adenosylhomocysteinase (r25)
   Adenosine + L-Homocysteine <=> S-Adenosyl-L-homocysteine + H2O  (system)

99. precorrin 2 C20 methyltransferase (r83)
   S-Adenosyl-L-methionine + cobalt-precorrin 2 <=> S-Adenosyl-L-homocysteine + cobalt-precorrin 3  (system)

100. precorrin 3B C17 methyltransferase (r84)
   S-Adenosyl-L-methionine + cobalt-precorrin 3 <=> S-Adenosyl-L-homocysteine + cobalt-precorrin 4  (system)

101. precorrin 4 C11 methyltransferase (r85)
   S-Adenosyl-L-methionine + cobalt-precorrin 4 <=> S-Adenosyl-L-homocysteine + cobalt-precorrin 5  (system)

102. precorrin 5 C1 methyltransferase (r86)
   S-Adenosyl-L-methionine + cobalt-precorrin 5 + H2O <=> Acetaldehyde + S-Adenosyl-L-homocysteine + cobalt-precorrin 6  (system)

103. alcohol dehydrogenase ethanol NADP (r37)
   Acetaldehyde + NADPH <=> Ethanol + NADP+  (system)

104. aldehyde dehydrogenase acetaldehyde NAD (r38)
   Acetaldehyde + H2O + NAD+ <=> Acetate + NADH  (system)

105. O acetylhomoserine thiol lyase (r28)
   O-Acetyl-L-homoserine + Hydrogen sulfide <=> Acetate + L-Homocysteine  (system)

106. cysteine synthase reversible (r96)
   Acetate + L-Cysteine <=> O-Acetyl-L-serine + Hydrogen sulfide  (system)

107. serine O acetyltransferase (r369)
   Acetyl-CoA + L-Serine <=> O-Acetyl-L-serine + CoA  (system)

108. biotin_synthase (r63)
   Biotin + Hydrogen sulfide <=> Dethiobiotin + 2 Sulfur  (system)

109. Cysteine_Desulfhydrase (r95)
   L-Cysteine + H2O <=> Hydrogen sulfide + Ammonium + Pyruvate  (system)

110. 2 aceto 2 hydroxybutanoate synthase (r8)
   2-Oxobutanoate + Pyruvate <=> (S)-2-Aceto-2-hydroxybutanoate + CO2  (system)

111. ketol acid reductoisomerase 2 Acetolactate (r216)
   (S)-2-Aceto-2-hydroxybutanoate + NADPH <=> (R)-2,3-Dihydroxy-3-methylpentanoate + NADP+  (system)

112. Dihydroxy acid dehydratase 2 3 dihydroxy 3 methylpentanoate (r105)
   (R)-2,3-Dihydroxy-3-methylpentanoate <=> (S)-3-Methyl-2-oxopentanoate + H2O  (system)

113. isoleucine_transaminase (r202)
   2-Oxoglutarate + L-Isoleucine <=> (S)-3-Methyl-2-oxopentanoate + L-Glutamate  (system)

114. Glutamyl tRNA synthetase Gln (r171)
   ATP + L-Glutamate + tRNA(Gln) <=> AMP + L Glutamyl tRNA Gln + Diphosphate  (system)

115. GMP_synthase (r175)
   ATP + L-Glutamine + H2O + Xanthosine 5'-phosphate <=> AMP + L-Glutamate + GMP + Diphosphate  (system)

116. leucine_transaminase (r218)
   2-Oxoglutarate + L-Leucine <=> 4-Methyl-2-oxopentanoate + L-Glutamate  (system)

117. NAD synthase glutamine hydrolysing (r241)
   ATP + Deamino-NAD+ + L-Glutamine + H2O <=> AMP + L-Glutamate + NAD+ + Diphosphate  (system)

118. ornithine_transacetylase (r269)
   N2-Acetyl-L-ornithine + L-Glutamate <=> N-Acetyl-L-glutamate + Ornithine  (system)

119. ornithine_cyclodeaminase (r268)
   Ornithine <=> Ammonium + L-Proline  (system)

120. Prolyl tRNA synthetase (r304)
   ATP + L-Proline + tRNA(Pro) <=> AMP + Diphosphate + L-Prolyl-tRNA(Pro)  (system)

121. phenylalanine_transaminase (r280)
   2-Oxoglutarate + L-Phenylalanine <=> L-Glutamate + Phenylpyruvate  (system)

122. phosphoribosylformylglycinamidine_synthase (r300)
   ATP + N2-Formyl-N1-(5-phospho-D-ribosyl)glycinamide + L-Glutamine + H2O <=> ADP + 2-(Formamido)-N1-(5-phospho-D-ribosyl)acetamidine + L-Glutamate + Phosphate  (system)

123. phosphoribosylaminoimidazole_synthase (r297)
   ATP + 2-(Formamido)-N1-(5-phospho-D-ribosyl)acetamidine <=> ADP + 5-amino-1-(5-phospho-D-ribosyl)imidazole + Phosphate  (system)

124. 4 amino 5 hydroxymethyl 2 methylpyrimidine synthetase (r27)
   5-amino-1-(5-phospho-D-ribosyl)imidazole <=> 4-Amino-5-hydroxymethyl-2-methylpyrimidine + Glycolaldehyde + Phosphate  (system)

125. hydroxymethylpyrimidine kinase ATP (r194)
   4-Amino-5-hydroxymethyl-2-methylpyrimidine + ATP <=> 4-Amino-2-methyl-5-phosphomethylpyrimidine + ADP  (system)

126. phosphomethylpyrimidine_kinase (r284)
   4-Amino-2-methyl-5-phosphomethylpyrimidine + ATP <=> 2-Methyl-4-amino-5-hydroxymethylpyrimidine diphosphate + ADP  (system)

127. thiamine phosphate diphosphorylase (r395)
   2-Methyl-4-amino-5-hydroxymethylpyrimidine diphosphate + 4-Methyl-5-(2-phosphoethyl)-thiazole <=> Diphosphate + Thiamin monophosphate  (system)

128. thiamine phosphate kinase (r394)
   ADP + Thiamine diphosphate <=> ATP + Thiamin monophosphate  (system)

129. phosphoribosylaminoimidazole_carboxylase (r29)
   5-amino-1-(5-phospho-D-ribosyl)imidazole + ATP + Bicarbonate <=> 5-phosphoribosyl-5-carboxyaminoimidazole + ADP + Phosphate  (system)

130. phosphoribosylaminoimidazole carboxylase mutase rxn (r30)
   5-amino-1-(5-phospho-D-ribosyl)imidazole-4-carboxylate <=> 5-phosphoribosyl-5-carboxyaminoimidazole  (system)

131. 5 Phosphoribosylformylglycinamide L glutamine amido ligase (r348)
   ADP + 2-(Formamido)-N1-(5-phospho-D-ribosyl)acetamidine + L-Glutamate + Phosphate <=> ATP + N2-Formyl-N1-(5-phospho-D-ribosyl)glycinamide + L-Glutamine + H2O  (system)

132. N succinyl L glutamate amidohydrolase (r319)
   N-Succinyl-L-glutamate + H2O <=> L-Glutamate + Succinate  (system)

133. tryptophan_transaminase (r401)
   2-Oxoglutarate + L-Tryptophan <=> L-Glutamate + Indolepyruvate  (system)

134. tyrosine_transaminase (r404)
   2-Oxoglutarate + L-Tyrosine <=> 3-(4-Hydroxyphenyl)pyruvate + L-Glutamate  (system)

135. indolepyruvate ferredoxin oxidoreductase hydroxyphenylpyvurate (r207)
   3-(4-Hydroxyphenyl)pyruvate + CoA + 2 ferredoxin (oxidized) 2[4Fe-4S] <=> CO2 + 2 ferredoxin (reduced) 2[4Fe-4S] + 4-Hydroxyphenylacetyl-CoA  (system)

136. formylmethanofuran dehydrogenase b (r136)
   CO2 + 2 ferredoxin (reduced) 2[4Fe-4S] + methanofuran_b <=> 2 ferredoxin (oxidized) 2[4Fe-4S] + formylmethanofuran_b + H2O  (system)

137. indolepyruvate ferredoxin oxidoreductase (r205)
   CO2 + 2 ferredoxin (reduced) 2[4Fe-4S] + S-2-(indol-3-yl)acetyl-CoA <=> CoA + 2 ferredoxin (oxidized) 2[4Fe-4S] + Indolepyruvate  (system)

138. indolepyruvate ferredoxin oxidoreductase phenylpyvurate (r206)
   CO2 + 2 ferredoxin (reduced) 2[4Fe-4S] + Phenylacetyl-CoA <=> CoA + 2 ferredoxin (oxidized) 2[4Fe-4S] + Phenylpyruvate  (system)

139. pyruvate_synthase (r287)
   2-Oxobutanoate + CoA + 2 ferredoxin (oxidized) 2[4Fe-4S] <=> CO2 + 2 ferredoxin (reduced) 2[4Fe-4S] + Propanoyl-CoA  (system)

140. 2 oxoisovalerate ferredoxin reductase (r416)
   3-Methyl-2-oxobutanoate + CoA + 2 ferredoxin (oxidized) 2[4Fe-4S] <=> CO2 + 2 ferredoxin (reduced) 2[4Fe-4S] + Isobutyryl-CoA  (system)

141. acetyl CoA synthase propionate (r12)
   ATP + CoA + Propionate (n-C3:0) <=> AMP + Propanoyl-CoA + Diphosphate  (system)

142. prephenate_dehydratase (r294)
   Prephenate <=> CO2 + H2O + Phenylpyruvate  (system)

143. formylmethanofuran H4SPT N formyltransferase b (r137)
   formylmethanofuran_b + tetrahydrosarcinapterin <=> formyltetrahydrosarcinapterin + methanofuran_b  (system)

144. Methenyl H4SPt cyclohydrolase (r237)
   H2O + methenyl-tetrahydrosarcinapterin <=> formyltetrahydrosarcinapterin  (system)

145. Formylmethanofuran acceptor oxidoreductase (r337)
   methanofuran_b + Formate <=> formylmethanofuran_b + H2O  (system)

146. phenylacetate CoA ligase hydroxyphenylacetate (r272)
   4-Hydroxyphenylacetate + ATP + CoA <=> AMP + 4-Hydroxyphenylacetyl-CoA + Diphosphate  (system)

147. prephenate_dehydrogenase (r293)
   NAD+ + Prephenate <=> 3-(4-Hydroxyphenyl)pyruvate + CO2 + NADH  (system)

148. valine_transaminase (r414)
   2-Oxoglutarate + L-Valine <=> 3-Methyl-2-oxobutanoate + L-Glutamate  (system)

149. tetrahydromethanopterin glutamate lyase (ATP) (H4MPTGLATP)
   ATP + L-Glutamate + 5,6,7,8-tetrahydromethanopterin <=> ADP + tetrahydrosarcinapterin + Phosphate  (system)

150. Methyl H4SPT coenzyme M methyltransferase (r238)
   coenzyme m + N5-methyl-tetrahydrosarcinapterin <=> tetrahydrosarcinapterin + methylcoenzyme m  (system)

151. tetrahydromethanopterin glutamate lyase (GTP) (H4MPTGLGTP)
   L-Glutamate + GTP + 5,6,7,8-tetrahydromethanopterin <=> GDP + tetrahydrosarcinapterin + Phosphate  (system)

152. Methanol coenzyme M methyltransferase (r224)
   coenzyme m + Methanol <=> H2O + methylcoenzyme m  (system)

153. Methyl coenzyme M reductase (r225)
   coenzyme b + methylcoenzyme m <=> Methane + heterodisulfide  (system)

154. Heterodisulphide_reductase (r185)
   heterodisulfide + methanophenazine (reduced) <=> coenzyme b + coenzyme m + methanophenazine (oxidized)  (system)

155. Methylthiol coenzyme M methyltransferase (r236)
   coenzyme m + Dimethyl sulfide <=> Methanethiol + methylcoenzyme m  (system)

156. methionine g lyase (r228)
   H2O + L-Methionine <=> 2-Oxobutanoate + Methanethiol + Ammonium  (system)

157. 5 Methyl 5 6 7 8 tetrahydromethanopterin 2 mercaptoethanesulfonate (r347)
   5,6,7,8-tetrahydromethanopterin + methylcoenzyme m <=> 5-Methyl-5,6,7,8-tetrahydromethanopterin + coenzyme m  (system)

158. SRXN (r378)
   2-sulfoacetaldehyde <=> coenzyme m  (system)

159. dihydroxy acid dehydratase 2 3 dihydroxy 3 methylbutanoate (r104)
   (R)-2,3-Dihydroxy-3-methylbutanoate <=> 3-Methyl-2-oxobutanoate + H2O  (system)

160. 2 isopropylmalate synthase (r214)
   3-Methyl-2-oxobutanoate + Acetyl-CoA + H2O <=> 3-Carboxy-3-hydroxy-4-methylpentanoate + CoA  (system)

161. 2 isopropylmalate hydratase (r212)
   2-Isopropylmaleate + H2O <=> 3-Carboxy-3-hydroxy-4-methylpentanoate  (system)

162. O4 succinyl L homoserine hydrogen sulfide (r330)
   L-Homocysteine + Succinate <=> Sulfide + O-Succinyl-L-homoserine  (system)

163. succinate semialdehyde dehydrogenase NAD (r379)
   H2O + NAD+ + Succinic semialdehyde <=> NADH + Succinate  (system)

164. succinate semialdehyde dehydrogenase NADP (r380)
   H2O + NADP+ + Succinic semialdehyde <=> NADPH + Succinate  (system)

165. Adenosylcobalamin 5 phosphate synthase (r17)
   Adenosine-GDP-cobinamide + N1-(alpha-D-ribosyl)-5-hydroxybenzimidazole <=> Adenosylcobalamin-HBI + GMP  (system)

166. GMP_synthase (r174)
   ATP + Ammonium + Xanthosine 5'-phosphate <=> AMP + GMP + Diphosphate  (system)

167. guanine_phosphoribosyltransferase (r180)
   Guanine + 5-Phospho-alpha-D-ribose 1-diphosphate <=> GMP + Diphosphate  (system)

168. acetolactate_synthase (r9)
   2 Pyruvate <=> (S)-2-Acetolactate + CO2  (system)

169. ketol acid reductoisomerase 2 3 dihydroxy 3 methylbutanoate (r215)
   (S)-2-Acetolactate + NADPH <=> (R)-2,3-Dihydroxy-3-methylbutanoate + NADP+  (system)

170. dihydrodipicolinate_synthase (r108)
   L-Aspartate 4-semialdehyde + Pyruvate <=> 2,3-Dihydrodipicolinate + 2 H2O  (system)

171. dihydrodipicolinate reductase NADPH (r106)
   2,3-Dihydrodipicolinate + NADPH <=> NADP+ + 2,3,4,5-Tetrahydrodipicolinate  (system)

172. Pyruvaldehyde NAD oxidoreductase; (r314)
   Methylglyoxal + H2O + NAD+ <=> NADH + Pyruvate  (system)

173. L serine ammonia lyase (r315)
   2-Hydroxyethylenedicarboxylate <=> CO2 + Pyruvate  (system)

174. R 2 Hydroxy acid acceptor 2 oxidoreductase (r316)
   NADH + Pyruvate <=> (R)-Lactate + NAD+  (system)